One subsystem of ecModel (SysBioChalmers/EnzymeConstrained_humanModels), a genome-scale metabolic model of Homo sapiens: 150 reactions and 21 genes.

1. uptake of acetaminophen by the hepatocytes
   ATP [cytosol] + H2O [cytosol] + acetaminophen/paracetamol [extracellular] → ADP [cytosol] + H+ [cytosol] + Pi [cytosol] + acetaminophen/paracetamol [cytosol]
   Genes: ABCC3

2. sulphation of acetaminophen in hepatocytes (No1)
   PAPS [cytosol] + acetaminophen/paracetamol [cytosol] + 0.0022401 prot_P50225 [extracellular] → H+ [cytosol] + PAP [cytosol] + sulphate-conjugate-acetaminophen [cytosol]
   Genes: SULT1A1

3. efflux of acetaminophen-sulphate into hepatic vein
   ATP [cytosol] + H2O [cytosol] + sulphate-conjugate-acetaminophen [cytosol] → ADP [cytosol] + H+ [cytosol] + Pi [cytosol] + sulphate-conjugate-acetaminophen [extracellular]
   Genes: ABCC3 or ABCC4

4. conversion of 2-hydroxy-atorvastatin-acid to its lactone form in hepatocytes
   ATP + 2-hydroxy-atorvastatin-acid / ortho-hydroxy-atorvastatin acid → AMP + PPi + 2-hydroxy-atorvastatin-lactone / ortho-hydroxy-atorvastatin lactone  (cytosol)

5. conversion of 2-hydroxy-atorvastatin-lactone to its acid form in hepatocytes (No1)
   H2O [cytosol] + 2-hydroxy-atorvastatin-lactone / ortho-hydroxy-atorvastatin lactone [cytosol] + 2.2011e-08 prot_Q15166 [extracellular] → H+ [cytosol] + 2-hydroxy-atorvastatin-acid / ortho-hydroxy-atorvastatin acid [cytosol]
   Genes: PON3

6. efflux of 3-S-hydroxy-pravastatin-tetranor into bile
   ATP [cytosol] + H2O [cytosol] + 3'-S-hydroxy-pravastatin-tetranor [cytosol] → ADP [cytosol] + H+ [cytosol] + Pi [cytosol] + 3'-S-hydroxy-pravastatin-tetranor [extracellular]
   Genes: ABCG2

7. exit of 3-S-hydroxy-pravastatin-tetranor into hepatic vein (reversible)
   3'-S-hydroxy-pravastatin-tetranor [extracellular] → 3'-S-hydroxy-pravastatin-tetranor [cytosol]

8. exit of 3-S-hydroxy-pravastatin-tetranor into hepatic vein
   3'-S-hydroxy-pravastatin-tetranor [cytosol] → 3'-S-hydroxy-pravastatin-tetranor [extracellular]

9. efflux of 3-S-hydroxy-pravastatin into bile
   ATP [cytosol] + H2O [cytosol] + 3'-S-hydroxy-pravastatin [cytosol] → ADP [cytosol] + H+ [cytosol] + Pi [cytosol] + 3'-S-hydroxy-pravastatin [extracellular]
   Genes: ABCG2

10. 3-hydroxy pravastatin exit into portal blood (reversible)
   3'-S-hydroxy-pravastatin [extracellular] → 3'-S-hydroxy-pravastatin [cytosol]

11. 3-hydroxy pravastatin exit into portal blood
   3'-S-hydroxy-pravastatin [cytosol] → 3'-S-hydroxy-pravastatin [extracellular]

12. 3HPVSCOAhc
   ATP + CoA + 3'-S-hydroxy-pravastatin → AMP + PPi + 3'-S-hydroxy-pravastatin-CoA  (cytosol)

13. 3HPVSCOAitx
   3'-S-hydroxy-pravastatin-CoA [cytosol] → 3'-S-hydroxy-pravastatin-CoA [peroxisome]

14. 3HPVSCOAitx (reversible)
   3'-S-hydroxy-pravastatin-CoA [peroxisome] → 3'-S-hydroxy-pravastatin-CoA [cytosol]

15. 3HPVSCOAitm (reversible)
   3'-S-hydroxy-pravastatin-CoA [cytosol] → 3'-S-hydroxy-pravastatin-CoA [mitochondria]

16. 3HPVSCOAitm
   3'-S-hydroxy-pravastatin-CoA [mitochondria] → 3'-S-hydroxy-pravastatin-CoA [cytosol]

17. beta oxidation of 3-S-hydroxy-pravastatin-CoA to tatranor-CoA derivative in hepatocytes, mitochondria (arm)
   2 CoA + 2 FAD + 2 H2O + 2 NAD+ + 3'-S-hydroxy-pravastatin-CoA → pmet_3HPVSTETCOAhcm  (mitochondria)
   Genes: ACADVL or HADHA or HADHB

18. beta oxidation of 3-S-hydroxy-pravastatin-CoA to tatranor-CoA derivative in hepatocytes, mitochondria (No1)
   6.825e-06 prot_P49748 [extracellular] + pmet_3HPVSTETCOAhcm [mitochondria] → 2 acetyl-CoA [mitochondria] + 2 FADH2 [mitochondria] + 2 H+ [mitochondria] + 2 NADH [mitochondria] + O2 [mitochondria] + 3'-S-hydroxy-pravastatin-tetranor-CoA [mitochondria]
   Genes: ACADVL

19. beta oxidation of 3-S-hydroxy-pravastatin-CoA to tatranor-CoA derivative in hepatocytes, mitochondria (No2)
   2.3837e-06 prot_P40939 [extracellular] + pmet_3HPVSTETCOAhcm [mitochondria] → 2 acetyl-CoA [mitochondria] + 2 FADH2 [mitochondria] + 2 H+ [mitochondria] + 2 NADH [mitochondria] + O2 [mitochondria] + 3'-S-hydroxy-pravastatin-tetranor-CoA [mitochondria]
   Genes: HADHA

20. beta oxidation of 3-S-hydroxy-pravastatin-CoA to tatranor-CoA derivative in hepatocytes, mitochondria (No3)
   1.8769e-05 prot_P55084 [extracellular] + pmet_3HPVSTETCOAhcm [mitochondria] → 2 acetyl-CoA [mitochondria] + 2 FADH2 [mitochondria] + 2 H+ [mitochondria] + 2 NADH [mitochondria] + O2 [mitochondria] + 3'-S-hydroxy-pravastatin-tetranor-CoA [mitochondria]
   Genes: HADHB

21. beta oxidation of 3-S-hydroxy-pravastatin-CoA to tetranor-CoA in hepatocytes, peroxisomes (arm)
   2 CoA + 2 H2O + 2 NAD+ + O2 + 3'-S-hydroxy-pravastatin-CoA → pmet_3HPVSTETCOAhcx  (peroxisome)
   Genes: ACAA1 or EHHADH or HSD17B4 or ACOX1

22. beta oxidation of 3-S-hydroxy-pravastatin-CoA to tetranor-CoA in hepatocytes, peroxisomes (No1)
   1.8769e-05 prot_P09110 [extracellular] + pmet_3HPVSTETCOAhcx [peroxisome] → 2 acetyl-CoA [peroxisome] + 2 H+ [peroxisome] + 2 H2O2 [peroxisome] + 2 NADH [peroxisome] + 3'-S-hydroxy-pravastatin-tetranor-CoA [peroxisome]
   Genes: ACAA1

23. beta oxidation of 3-S-hydroxy-pravastatin-CoA to tetranor-CoA in hepatocytes, peroxisomes (No2)
   3.0575e-07 prot_Q08426 [extracellular] + pmet_3HPVSTETCOAhcx [peroxisome] → 2 acetyl-CoA [peroxisome] + 2 H+ [peroxisome] + 2 H2O2 [peroxisome] + 2 NADH [peroxisome] + 3'-S-hydroxy-pravastatin-tetranor-CoA [peroxisome]
   Genes: EHHADH

24. beta oxidation of 3-S-hydroxy-pravastatin-CoA to tetranor-CoA in hepatocytes, peroxisomes (No3)
   1.4172e-06 prot_P51659 [extracellular] + pmet_3HPVSTETCOAhcx [peroxisome] → 2 acetyl-CoA [peroxisome] + 2 H+ [peroxisome] + 2 H2O2 [peroxisome] + 2 NADH [peroxisome] + 3'-S-hydroxy-pravastatin-tetranor-CoA [peroxisome]
   Genes: HSD17B4

25. beta oxidation of 3-S-hydroxy-pravastatin-CoA to tetranor-CoA in hepatocytes, peroxisomes (No4)
   12.8601 prot_Q15067 [extracellular] + pmet_3HPVSTETCOAhcx [peroxisome] → 2 acetyl-CoA [peroxisome] + 2 H+ [peroxisome] + 2 H2O2 [peroxisome] + 2 NADH [peroxisome] + 3'-S-hydroxy-pravastatin-tetranor-CoA [peroxisome]
   Genes: ACOX1

26. efflux of 3-alpha-iso-pravastatin into bile
   ATP [cytosol] + H2O [cytosol] + 3-alpha-iso-pravastatin [cytosol] → ADP [cytosol] + H+ [cytosol] + Pi [cytosol] + 3-alpha-iso-pravastatin [extracellular]
   Genes: ABCG2

27. 3-alpha-iso-pravastatin exit into portal blood (reversible)
   3-alpha-iso-pravastatin [extracellular] → 3-alpha-iso-pravastatin [cytosol]

28. 3-alpha-iso-pravastatin exit into portal blood
   3-alpha-iso-pravastatin [cytosol] → 3-alpha-iso-pravastatin [extracellular]

29. conversion of 4-hydroxy-atorvastatin-lactone to its acid form in hepatocytes
   ATP + 4-hydroxy-atorvastatin-acid / para-hydroxy-atorvastatin acid → AMP + PPi + 4-hydroxy-atorvastatin-lactone / para-hydroxy-atorvastatin lactone  (cytosol)

30. conversion of 4-hydroxy-atorvastatin-lactone to its acid form in hepatocytes (No1)
   H2O [cytosol] + 4-hydroxy-atorvastatin-lactone / para-hydroxy-atorvastatin lactone [cytosol] + 2.2011e-08 prot_Q15166 [extracellular] → H+ [cytosol] + 4-hydroxy-atorvastatin-acid / para-hydroxy-atorvastatin acid [cytosol]
   Genes: PON3

31. efflux of 3-keto-5,6,-dihydroxy-pravastatin into bile
   ATP [cytosol] + H2O [cytosol] + 3-keto-5,6,-dihydroxy-pravastatin [cytosol] → ADP [cytosol] + H+ [cytosol] + Pi [cytosol] + 3-keto-5,6,-dihydroxy-pravastatin [extracellular]
   Genes: ABCG2

32. exit of 3-keto-5,6,-dihydroxy-pravastatin into hepatic vein (reversible)
   3-keto-5,6,-dihydroxy-pravastatin [extracellular] → 3-keto-5,6,-dihydroxy-pravastatin [cytosol]

33. exit of 3-keto-5,6,-dihydroxy-pravastatin into hepatic vein
   3-keto-5,6,-dihydroxy-pravastatin [cytosol] → 3-keto-5,6,-dihydroxy-pravastatin [extracellular]

34. efflux of 5,6-epoxy-3-alpha-iso-pravastatin into bile
   ATP [cytosol] + H2O [cytosol] + 5,6-epoxy-3-alpha-iso-pravastatin [cytosol] → ADP [cytosol] + H+ [cytosol] + Pi [cytosol] + 5,6-epoxy-3-alpha-iso-pravastatin [extracellular]
   Genes: ABCG2

35. exit of 5,6-epoxy-3-alpha-iso-pravastatin into hepatic vein (reversible)
   5,6-epoxy-3-alpha-iso-pravastatin [extracellular] → 5,6-epoxy-3-alpha-iso-pravastatin [cytosol]

36. exit of 5,6-epoxy-3-alpha-iso-pravastatin into hepatic vein
   5,6-epoxy-3-alpha-iso-pravastatin [cytosol] → 5,6-epoxy-3-alpha-iso-pravastatin [extracellular]

37. efflux of 6-epipravastatin into bile
   ATP [cytosol] + H2O [cytosol] + 6-epipravastatin [cytosol] → ADP [cytosol] + H+ [cytosol] + Pi [cytosol] + 6-epipravastatin [extracellular]
   Genes: ABCG2

38. 6-epi-pravastatin exit into portal blood (reversible)
   6-epipravastatin [extracellular] → 6-epipravastatin [cytosol]

39. 6-epi-pravastatin exit into portal blood
   6-epipravastatin [cytosol] → 6-epipravastatin [extracellular]

40. uptake of 6-beta-hydroxy-lovastatin by hepatocytes
   6'-beta-hydroxy-lovastatin lactone form [extracellular] → 6'-beta-hydroxy-lovastatin lactone form [cytosol]

41. uptake of 6-beta-hydroxy-lovastatin by hepatocytes (reversible)
   6'-beta-hydroxy-lovastatin lactone form [cytosol] → 6'-beta-hydroxy-lovastatin lactone form [extracellular]

42. conversion of lactone form of 6-beta-hydroxy-lovastatin to acid form (No1)
   H2O [cytosol] + 6'-beta-hydroxy-lovastatin lactone form [cytosol] + 2.2011e-08 prot_Q15166 [extracellular] → H+ [cytosol] + 6'-beta-hydroxy-lovastatin-acid form [cytosol]
   Genes: PON3

43. uptake of 6-exomethylene-lovastatin by hepatocytes
   6'-exomethylene-lovastatin lactone form [extracellular] → 6'-exomethylene-lovastatin lactone form [cytosol]

44. uptake of 6-exomethylene-lovastatin by hepatocytes (reversible)
   6'-exomethylene-lovastatin lactone form [cytosol] → 6'-exomethylene-lovastatin lactone form [extracellular]

45. conversion of lactone form of 6-exomethylene-lovastatin to acid form (No1)
   H2O [cytosol] + 6'-exomethylene-lovastatin lactone form [cytosol] + 2.2011e-08 prot_Q15166 [extracellular] → H+ [cytosol] + 6'-exomethylene-lovastatin-acid form [cytosol]
   Genes: PON3

46. efflux of 7-hydroxy-3-alpha-iso-pravastatin into bile
   ATP [cytosol] + H2O [cytosol] + 7-hydroxy-3-alpha-iso-pravastatin [cytosol] → ADP [cytosol] + H+ [cytosol] + Pi [cytosol] + 7-hydroxy-3-alpha-iso-pravastatin [extracellular]
   Genes: ABCG2

47. exit of 7-hydroxy-3-alpha-iso-pravastatin into hepatic vein (reversible)
   7-hydroxy-3-alpha-iso-pravastatin [extracellular] → 7-hydroxy-3-alpha-iso-pravastatin [cytosol]

48. exit of 7-hydroxy-3-alpha-iso-pravastatin into hepatic vein
   7-hydroxy-3-alpha-iso-pravastatin [cytosol] → 7-hydroxy-3-alpha-iso-pravastatin [extracellular]

49. efflux of acetaminophen-glutathione-conjugate from enterocytes into portal blood
   ATP [cytosol] + H2O [cytosol] + acetaminophen-glutathione-conjugate [cytosol] → ADP [cytosol] + H+ [cytosol] + Pi [cytosol] + acetaminophen-glutathione-conjugate [extracellular]
   Genes: ABCC3

50. uptake of acetaminophen-glutathione-conjugate by the hepatocytes
   ATP [cytosol] + H2O [cytosol] + acetaminophen-glutathione-conjugate [extracellular] → ADP [cytosol] + H+ [cytosol] + Pi [cytosol] + acetaminophen-glutathione-conjugate [cytosol]
   Genes: ABCC3

51. efflux of acetaminophen-glucuronide-conjugate from enterocytes into portal blood
   ATP [cytosol] + H2O [cytosol] + Acetaminophen glucuronide [cytosol] → ADP [cytosol] + H+ [cytosol] + Pi [cytosol] + Acetaminophen glucuronide [extracellular]
   Genes: ABCC3

52. uptake of acetaminophen-glucuronide-conjugate by the hepatocytes
   ATP [cytosol] + H2O [cytosol] + Acetaminophen glucuronide [extracellular] → ADP [cytosol] + H+ [cytosol] + Pi [cytosol] + Acetaminophen glucuronide [cytosol]
   Genes: ABCC3

53. uptake of atorvastatin by enterocytes by MCT1
   H+ [extracellular] + atorvastatin-acid [extracellular] → H+ [cytosol] + atorvastatin-acid [cytosol]
   Genes: SLC16A1

54. lactonization of atorvastatin in hepatocytes
   ATP + atorvastatin-acid → AMP + PPi + atorvastatin-lactone  (cytosol)

55. conversion of lactone to acid form of atorvastatin in hepatocytes (No1)
   H2O [cytosol] + atorvastatin-lactone [cytosol] + 2.2011e-08 prot_Q15166 [extracellular] → H+ [cytosol] + atorvastatin-acid [cytosol]
   Genes: PON3

56. uptake of atorvastatin by enterocytes by MCT1 (reversible)
   H+ [cytosol] + atorvastatin-acid [cytosol] → H+ [extracellular] + atorvastatin-acid [extracellular]
   Genes: SLC16A1

57. exit of cerivastatin-M1 into hepatic vein
   cerivastatin-M1 [cytosol] → cerivastatin-M1 [extracellular]

58. exit of cerivastatin-M1 into hepatic vein (reversible)
   cerivastatin-M1 [extracellular] → cerivastatin-M1 [cytosol]

59. efflux of cerivastatin-M1 into bile
   ATP [cytosol] + H2O [cytosol] + cerivastatin-M1 [cytosol] → ADP [cytosol] + H+ [cytosol] + Pi [cytosol] + cerivastatin-M1 [extracellular]
   Genes: ABCG2

60. efflux of cerivastatin by P-gp or BCRP from the enterocytes into lumen, EC 3.6.3.44
   ATP [cytosol] + H2O [cytosol] + cerivastatin [cytosol] → ADP [cytosol] + H+ [cytosol] + Pi [cytosol] + cerivastatin [extracellular]
   Genes: ABCG2

61. cerivastatin uptake by enterocytes
   cerivastatin [extracellular] → cerivastatin [cytosol]

62. cerivastatin uptake by enterocytes (reversible)
   cerivastatin [cytosol] → cerivastatin [extracellular]

63. efflux of cerivastatin-M23 into bile
   ATP [cytosol] + H2O [cytosol] + cerivastatin-M23 [cytosol] → ADP [cytosol] + H+ [cytosol] + Pi [cytosol] + cerivastatin-M23 [extracellular]
   Genes: ABCG2

64. exit of cerivastatin-M23 into hepatic vein (reversible)
   cerivastatin-M23 [extracellular] → cerivastatin-M23 [cytosol]

65. exit of cerivastatin-M23 into hepatic vein
   cerivastatin-M23 [cytosol] → cerivastatin-M23 [extracellular]

66. efflux of cerivastatin-M24 into bile
   ATP [cytosol] + H2O [cytosol] + cerivastatin-M24 [cytosol] → ADP [cytosol] + H+ [cytosol] + Pi [cytosol] + cerivastatin-M24 [extracellular]
   Genes: ABCG2

67. exit of cerivastatin-M24 into hepatic vein (reversible)
   cerivastatin-M24 [extracellular] → cerivastatin-M24 [cytosol]

68. exit of cerivastatin-M24 into hepatic vein
   cerivastatin-M24 [cytosol] → cerivastatin-M24 [extracellular]

69. efflux of desacyl dehydro-pravastatin into bile
   ATP [cytosol] + H2O [cytosol] + desacyl dehydro-pravastatin [cytosol] → ADP [cytosol] + H+ [cytosol] + Pi [cytosol] + desacyl dehydro-pravastatin [extracellular]
   Genes: ABCG2

70. exit of desacyl dehydro-pravastatin into hepatic vein (reversible)
   desacyl dehydro-pravastatin [extracellular] → desacyl dehydro-pravastatin [cytosol]

71. exit of desacyl dehydro-pravastatin into hepatic vein
   desacyl dehydro-pravastatin [cytosol] → desacyl dehydro-pravastatin [extracellular]

72. efflux of fluvastatin from enterocytes into portal blood
   fluvastatin [cytosol] → fluvastatin [extracellular]

73. efflux of fluvastatin from enterocytes into portal blood (reversible)
   fluvastatin [extracellular] → fluvastatin [cytosol]

74. FVSitx
   fluvastatin [cytosol] → fluvastatin [peroxisome]

75. FVSitx (reversible)
   fluvastatin [peroxisome] → fluvastatin [cytosol]

76. FVSCOAhc
   ATP + CoA + fluvastatin → AMP + PPi + fluvastatin-CoA form  (cytosol)

77. FVSCOAitx
   fluvastatin-CoA form [cytosol] → fluvastatin-CoA form [peroxisome]

78. FVSCOAitx (reversible)
   fluvastatin-CoA form [peroxisome] → fluvastatin-CoA form [cytosol]

79. beta oxidation (4 cycles) & CYP oxidation of fluvastatin-CoA to des-isoproylpropionic-acid-fluvastatin-CoA in hepatocytes (arm)
   4 CoA + 4 NAD+ + NADPH + 2 O2 + fluvastatin-CoA form → pmet_PROFVSCOAhc  (peroxisome)
   Genes: ACAA1 or EHHADH or HSD17B4 or ACOX1

80. beta oxidation (4 cycles) & CYP oxidation of fluvastatin-CoA to des-isoproylpropionic-acid-fluvastatin-CoA in hepatocytes (No1)
   1.8769e-05 prot_P09110 [extracellular] + pmet_PROFVSCOAhc [peroxisome] → 4 acetyl-CoA [peroxisome] + 4 H+ [peroxisome] + 2 H2O [peroxisome] + 2 H2O2 [peroxisome] + 4 NADH [peroxisome] + NADP+ [peroxisome] + des-isoproylpropionic-acid-fluvastatin-CoA [peroxisome]
   Genes: ACAA1

81. beta oxidation (4 cycles) & CYP oxidation of fluvastatin-CoA to des-isoproylpropionic-acid-fluvastatin-CoA in hepatocytes (No2)
   6.1151e-07 prot_Q08426 [extracellular] + pmet_PROFVSCOAhc [peroxisome] → 4 acetyl-CoA [peroxisome] + 4 H+ [peroxisome] + 2 H2O [peroxisome] + 2 H2O2 [peroxisome] + 4 NADH [peroxisome] + NADP+ [peroxisome] + des-isoproylpropionic-acid-fluvastatin-CoA [peroxisome]
   Genes: EHHADH

82. beta oxidation (4 cycles) & CYP oxidation of fluvastatin-CoA to des-isoproylpropionic-acid-fluvastatin-CoA in hepatocytes (No3)
   1.4172e-06 prot_P51659 [extracellular] + pmet_PROFVSCOAhc [peroxisome] → 4 acetyl-CoA [peroxisome] + 4 H+ [peroxisome] + 2 H2O [peroxisome] + 2 H2O2 [peroxisome] + 4 NADH [peroxisome] + NADP+ [peroxisome] + des-isoproylpropionic-acid-fluvastatin-CoA [peroxisome]
   Genes: HSD17B4

83. beta oxidation (4 cycles) & CYP oxidation of fluvastatin-CoA to des-isoproylpropionic-acid-fluvastatin-CoA in hepatocytes (No4)
   12.8601 prot_Q15067 [extracellular] + pmet_PROFVSCOAhc [peroxisome] → 4 acetyl-CoA [peroxisome] + 4 H+ [peroxisome] + 2 H2O [peroxisome] + 2 H2O2 [peroxisome] + 4 NADH [peroxisome] + NADP+ [peroxisome] + des-isoproylpropionic-acid-fluvastatin-CoA [peroxisome]
   Genes: ACOX1

84. formation of deoxy-fluvastatin-dinor (arm)
   CoA + H2O + NAD+ + fluvastatin → pmet_DEOXFVShc  (peroxisome)
   Genes: ACAA1 or EHHADH or HSD17B4 or ACOX1

85. formation of deoxy-fluvastatin-dinor (No1)
   1.8769e-05 prot_P09110 [extracellular] + pmet_DEOXFVShc [peroxisome] → acetyl-CoA [peroxisome] + H+ [peroxisome] + H2O2 [peroxisome] + NADH [peroxisome] + deoxy-fluvastatin-dinor [peroxisome]
   Genes: ACAA1

86. formation of deoxy-fluvastatin-dinor (No2)
   1.5288e-07 prot_Q08426 [extracellular] + pmet_DEOXFVShc [peroxisome] → acetyl-CoA [peroxisome] + H+ [peroxisome] + H2O2 [peroxisome] + NADH [peroxisome] + deoxy-fluvastatin-dinor [peroxisome]
   Genes: EHHADH

87. formation of deoxy-fluvastatin-dinor (No3)
   1.4172e-06 prot_P51659 [extracellular] + pmet_DEOXFVShc [peroxisome] → acetyl-CoA [peroxisome] + H+ [peroxisome] + H2O2 [peroxisome] + NADH [peroxisome] + deoxy-fluvastatin-dinor [peroxisome]
   Genes: HSD17B4

88. formation of deoxy-fluvastatin-dinor (No4)
   12.8601 prot_Q15067 [extracellular] + pmet_DEOXFVShc [peroxisome] → acetyl-CoA [peroxisome] + H+ [peroxisome] + H2O2 [peroxisome] + NADH [peroxisome] + deoxy-fluvastatin-dinor [peroxisome]
   Genes: ACOX1

89. passive diffusion of ibuprofen_R
   ibuprofen-R [extracellular] → ibuprofen-R [cytosol]

90. passive diffusion of ibuprofen_R (reversible)
   ibuprofen-R [cytosol] → ibuprofen-R [extracellular]

91. thioesterification of ibuprofen_R in hepatocytes (No1)
   ATP [cytosol] + CoA [cytosol] + ibuprofen-R [cytosol] + 0.0095785 prot_P33121 [extracellular] → AMP [cytosol] + PPi [cytosol] + ibuprofen-CoA-R form [cytosol]
   Genes: ACSL1

92. chiral conversion of R to S form of iburpofen in hepatocytes (No1)
   ibuprofen-CoA-R form [cytosol] + 4.5612e-06 prot_Q9UHK6 [extracellular] → ibuprofen-CoA-S form [cytosol]
   Genes: AMACR

93. hydrolysis of ibuprofen-CoA in hepatocytes (arm)
   H2O + ibuprofen-CoA-S form → pmet_IBUP_SACOT2  (cytosol)
   Genes: ACOT8 or ACOT2

94. hydrolysis of ibuprofen-CoA in hepatocytes (No1)
   1.5964e-07 prot_O14734 [extracellular] + pmet_IBUP_SACOT2 [cytosol] → CoA [cytosol] + H+ [cytosol] + ibuprofen-S [cytosol]
   Genes: ACOT8

95. hydrolysis of ibuprofen-CoA in hepatocytes (No2)
   8.4175e-07 prot_P49753 [extracellular] + pmet_IBUP_SACOT2 [cytosol] → CoA [cytosol] + H+ [cytosol] + ibuprofen-S [cytosol]
   Genes: ACOT2

96. chiral conversion of R to S form of iburpofen in hepatocytes (reversible) (No1)
   ibuprofen-CoA-S form [cytosol] + 4.5612e-06 prot_Q9UHK6 [extracellular] → ibuprofen-CoA-R form [cytosol]
   Genes: AMACR

97. reconversion of open acid form to lactone form of lovastatin
   ATP + lovastatin-hydroxyacid form → AMP + PPi + lovastatin lactone form  (cytosol)

98. conversion of pro-durg lovastatin to active hydroxyacid form in hepatocytes (No1)
   H2O [cytosol] + lovastatin lactone form [cytosol] + 2.2011e-08 prot_Q15166 [extracellular] → H+ [cytosol] + lovastatin-hydroxyacid form [cytosol]
   Genes: PON3

99. efflux of acetaminophen-mercapturate-conjugate from enterocytes into portal blood
   ATP [cytosol] + H2O [cytosol] + acetaminophen-mercapturate-conjugate/N-acetyl-cysteine-acetaminophen [cytosol] → ADP [cytosol] + H+ [cytosol] + Pi [cytosol] + acetaminophen-mercapturate-conjugate/N-acetyl-cysteine-acetaminophen [extracellular]
   Genes: ABCC3

100. uptake of acetaminophen-mercapturate-conjugate by the hepatocytes
   ATP [cytosol] + H2O [cytosol] + acetaminophen-mercapturate-conjugate/N-acetyl-cysteine-acetaminophen [extracellular] → ADP [cytosol] + H+ [cytosol] + Pi [cytosol] + acetaminophen-mercapturate-conjugate/N-acetyl-cysteine-acetaminophen [cytosol]
   Genes: ABCC3

101. efflux of pitavastatin by BCRP from the enterocytes into lumen
   ATP [cytosol] + H2O [cytosol] + pitavastatin [cytosol] → ADP [cytosol] + H+ [cytosol] + Pi [cytosol] + pitavastatin [extracellular]
   Genes: ABCG2

102. efflux of pitavastatin from enterocytes into portal blood (reversible)
   pitavastatin [extracellular] → pitavastatin [cytosol]

103. efflux of pitavastatin from enterocytes into portal blood
   pitavastatin [cytosol] → pitavastatin [extracellular]

104. exit of pravastatin-lactone into hepatic vein
   pitavastatin-lactone [cytosol] → pitavastatin-lactone [extracellular]

105. exit of pravastatin-lactone into hepatic vein (reversible)
   pitavastatin-lactone [extracellular] → pitavastatin-lactone [cytosol]

106. PTVSTLACitr (reversible)
   pitavastatin-lactone [cytosol] → pitavastatin-lactone [endoplasmic reticulum]

107. PTVSTLACitr
   pitavastatin-lactone [endoplasmic reticulum] → pitavastatin-lactone [cytosol]

108. hydrolysis of latone to free acid form of pitavastatin in hepatocytes (No1)
   2 H2O [endoplasmic reticulum] + pitavastatin-lactone [endoplasmic reticulum] + 2.2011e-08 prot_Q15166 [extracellular] → 2 H+ [endoplasmic reticulum] + pitavastatin [endoplasmic reticulum]
   Genes: PON3

109. pravastatin efflux into lumen for excretion into feces
   ATP [cytosol] + H2O [cytosol] + pravastatin [cytosol] → ADP [cytosol] + H+ [cytosol] + Pi [cytosol] + pravastatin [extracellular]
   Genes: ABCG2

110. pravastatin exit into portal blood (reversible)
   pravastatin [extracellular] → pravastatin [cytosol]

111. pravastatin exit into portal blood
   pravastatin [cytosol] → pravastatin [extracellular]

112. PVSitr
   pravastatin [cytosol] → pravastatin [endoplasmic reticulum]

113. PVSitr (reversible)
   pravastatin [endoplasmic reticulum] → pravastatin [cytosol]

114. oxidation of pravastatin to desacyl pravastatin in hepatocytes (No1)
   6 H+ [endoplasmic reticulum] + NADPH [endoplasmic reticulum] + 5 SAH [endoplasmic reticulum] + pravastatin [endoplasmic reticulum] + 2.1786e-05 prot_P08684 [extracellular] → 2 H2O [endoplasmic reticulum] + NADP+ [endoplasmic reticulum] + 5 SAM [endoplasmic reticulum] + desacyl dehydro-pravastatin [endoplasmic reticulum]
   Genes: CYP3A4

115. efflux of pravastatin glucuronide into bile
   ATP [cytosol] + H2O [cytosol] + pravastatin glucuronide [cytosol] → ADP [cytosol] + H+ [cytosol] + Pi [cytosol] + pravastatin glucuronide [extracellular]
   Genes: ABCG2

116. exit of pravastatin glucuronide into hepatic vein (reversible)
   pravastatin glucuronide [extracellular] → pravastatin glucuronide [cytosol]

117. exit of pravastatin glucuronide into hepatic vein
   pravastatin glucuronide [cytosol] → pravastatin glucuronide [extracellular]

118. efflux of rosuvastatin by BCRP from the enterocytes into lumen
   ATP [cytosol] + H2O [cytosol] + rosuvastatin [cytosol] → ADP [cytosol] + H+ [cytosol] + Pi [cytosol] + rosuvastatin [extracellular]
   Genes: ABCG2

119. exit of rosuvastatin into hepatic vein (reversible)
   rosuvastatin [extracellular] → rosuvastatin [cytosol]

120. exit of rosuvastatin into hepatic vein
   rosuvastatin [cytosol] → rosuvastatin [extracellular]

121. RSVitr
   rosuvastatin [cytosol] → rosuvastatin [endoplasmic reticulum]

122. glucuronidation of rosuvastatin in hepatocytes
   2 UDP-glucuronate + rosuvastatin → 2 UDP + rosuvastatin-glucuronide  (endoplasmic reticulum)

123. spontaneous conversion to rosuvastatin-5S-lactone in hepatocytes
   rosuvastatin-glucuronide → 2 glucuronate + rosuvastatin-5S-lactone  (endoplasmic reticulum)

124. RSVLACitr (reversible)
   rosuvastatin-5S-lactone [endoplasmic reticulum] → rosuvastatin-5S-lactone [cytosol]

125. efflux of rosuvastatin-5S-lactone into bile
   ATP [cytosol] + H2O [cytosol] + rosuvastatin-5S-lactone [cytosol] → ADP [cytosol] + H+ [cytosol] + Pi [cytosol] + rosuvastatin-5S-lactone [extracellular]
   Genes: ABCG2

126. RSVLACitr
   rosuvastatin-5S-lactone [cytosol] → rosuvastatin-5S-lactone [endoplasmic reticulum]

127. conversion of lactone to open acid form of rosuvastatin (No1)
   2 H2O [cytosol] + rosuvastatin-5S-lactone [cytosol] + 2.2011e-08 prot_Q15166 [extracellular] → 2 H+ [cytosol] + rosuvastatin [cytosol]
   Genes: PON3

128. RSVitr (reversible)
   rosuvastatin [endoplasmic reticulum] → rosuvastatin [cytosol]

129. uptake of simvastatin by enterocytes
   simvastatin lactone form [extracellular] → simvastatin lactone form [cytosol]

130. SMVitr
   simvastatin lactone form [cytosol] → simvastatin lactone form [endoplasmic reticulum]

131. SMVitr (reversible)
   simvastatin lactone form [endoplasmic reticulum] → simvastatin lactone form [cytosol]

132. uptake of simvastatin by enterocytes (reversible)
   simvastatin lactone form [cytosol] → simvastatin lactone form [extracellular]

133. conversion of simvastatin pro-drug to active form (No1)
   H2O [cytosol] + simvastatin lactone form [cytosol] + 2.2011e-08 prot_Q15166 [extracellular] → H+ [cytosol] + simvastatin dihydroxy acid form [cytosol]
   Genes: PON3

134. oxidation of simvastatin to 6-beta-hydroxy simvastatin (No1)
   H+ [endoplasmic reticulum] + NADPH [endoplasmic reticulum] + O2 [endoplasmic reticulum] + simvastatin lactone form [endoplasmic reticulum] + 2.1786e-05 prot_P10635 [extracellular] → H2O [endoplasmic reticulum] + NADP+ [endoplasmic reticulum] + 6'-beta-hydroxy simvastatin lactone [endoplasmic reticulum]
   Genes: CYP2D6

135. 6HSMVitr
   6'-beta-hydroxy simvastatin lactone [endoplasmic reticulum] → 6'-beta-hydroxy simvastatin lactone [cytosol]

136. 6HSMVitr (reversible)
   6'-beta-hydroxy simvastatin lactone [cytosol] → 6'-beta-hydroxy simvastatin lactone [endoplasmic reticulum]

137. acid catalyzed rearrangement of 6-beta-hydroxy-simvastatin to 3-hydroxy simvastatin (No1)
   6'-beta-hydroxy simvastatin lactone [endoplasmic reticulum] + 2.2694e-06 prot_P10635 [extracellular] → 3'-hydroxy-simvastatin-lactone form [endoplasmic reticulum]
   Genes: CYP2D6

138. 3HSMVitr
   3'-hydroxy-simvastatin-lactone form [endoplasmic reticulum] → 3'-hydroxy-simvastatin-lactone form [cytosol]

139. 3HSMVitr (reversible)
   3'-hydroxy-simvastatin-lactone form [cytosol] → 3'-hydroxy-simvastatin-lactone form [endoplasmic reticulum]

140. conversion of 3-hydroxy simvastatin lactone to acid form (No1)
   H2O [cytosol] + 3'-hydroxy-simvastatin-lactone form [cytosol] + 2.2011e-08 prot_Q15166 [extracellular] → H+ [cytosol] + 3'-hydroxy-simvastatin-acid form [cytosol]
   Genes: PON3

141. conversion of 6-beta-hydroxy simvastatin lactone to acid form (No1)
   H2O [cytosol] + 6'-beta-hydroxy simvastatin lactone [cytosol] + 2.2011e-08 prot_Q15166 [extracellular] → H+ [cytosol] + 6'-beta-hydroxy simvastatin acid [cytosol]
   Genes: PON3

142. efflux of triol metabolite of pravastatin into bile
   ATP [cytosol] + H2O [cytosol] + triol metabolite of pravastatin [cytosol] → ADP [cytosol] + H+ [cytosol] + Pi [cytosol] + triol metabolite of pravastatin [extracellular]
   Genes: ABCG2

143. exit of triol metabolite of pravastatin into hepatic vein (reversible)
   triol metabolite of pravastatin [extracellular] → triol metabolite of pravastatin [cytosol]

144. exit of triol metabolite of pravastatin into hepatic vein
   triol metabolite of pravastatin [cytosol] → triol metabolite of pravastatin [extracellular]

145. beta-glucuronidase of cerivastatin-M1-glucuronide to M1 form (No1)
   H2O [endoplasmic reticulum] + cerivastatin-M1-glucuronide [endoplasmic reticulum] + 1.0064e-06 prot_P08236 [extracellular] → glucuronate [endoplasmic reticulum] + cerivastatin-M1 [endoplasmic reticulum]
   Genes: GUSB

146. glucuronidation of cerivastatin-M1 (No1)
   UDP-glucuronate [endoplasmic reticulum] + cerivastatin-M1 [endoplasmic reticulum] + 1.9399e-07 prot_P22309 [extracellular] → H+ [endoplasmic reticulum] + UDP [endoplasmic reticulum] + cerivastatin-M1-glucuronide [endoplasmic reticulum]
   Genes: UGT1A1

147. beta-glucuronidase of cerivastatin-M23-glucuronide to M23 form (No1)
   H2O [endoplasmic reticulum] + cerivastatin-M23-glucuronide [endoplasmic reticulum] + 1.0064e-06 prot_P08236 [extracellular] → glucuronate [endoplasmic reticulum] + cerivastatin-M23 [endoplasmic reticulum]
   Genes: GUSB

148. glucuronidation of cerivastatin-M23 (No1)
   UDP-glucuronate [endoplasmic reticulum] + cerivastatin-M23 [endoplasmic reticulum] + 1.9399e-07 prot_P22309 [extracellular] → H+ [endoplasmic reticulum] + UDP [endoplasmic reticulum] + cerivastatin-M23-glucuronide [endoplasmic reticulum]
   Genes: UGT1A1

149. beta-glucuronidation of simvastatin-acyl-glucuronide to simvastatin dihydroxy acid form (No1)
   H2O [endoplasmic reticulum] + simvastatin-acyl-glucuronide [endoplasmic reticulum] + 1.0064e-06 prot_P08236 [extracellular] → glucuronate [endoplasmic reticulum] + H+ [endoplasmic reticulum] + simvastatin dihydroxy acid form [endoplasmic reticulum]
   Genes: GUSB

150. glucuronidation of the open acid form of simvastatin (No1)
   UDP-glucuronate [endoplasmic reticulum] + simvastatin dihydroxy acid form [endoplasmic reticulum] + 1.9399e-07 prot_P22309 [extracellular] → UDP [endoplasmic reticulum] + simvastatin-acyl-glucuronide [endoplasmic reticulum]
   Genes: UGT1A1

Subsystem: Drug metabolism